Pathway: Metabolic pathways - Caballeronia sp. SBC2 (part 1 of 11)
KEGG pathway caba01100
Organism: Caballeronia sp. SBC2 (Prokaryotes > Bacteria > Betaproteobacteria > Caballeronia)
The steps and any description are KEGG's general ones. This genome's genes are matched to them by orthology.
Class: Pathway map

[Fatty acid biosynthesis, elongation (module M00083, complete in this genome)]
(1) Acetyl-[acyl-carrier protein] + Malonyl-[acyl-carrier protein] <=> Acetoacetyl-[acp]. Acetyl-[acyl-carrier protein] + Malonyl-[acyl-carrier protein] <=> Acetoacetyl-[acp] + CO2 + Acyl-carrier protein (R04355, EC 2.3.1.179, 2.3.1.41). Catalysed by 3-oxoacyl-[acyl-carrier-protein] synthase I: fabF_1 (SBC2_18300), fabB (SBC2_18340); 3-oxoacyl-[acyl-carrier-protein] synthase II: fabF_2 (SBC2_18330), fabF_3 (SBC2_25920), fabF_4 (SBC2_78100).
(2) Acetoacetyl-[acp] <=> (3R)-3-Hydroxybutanoyl-[acyl-carrier protein]. (3R)-3-Hydroxybutanoyl-[acyl-carrier protein] + NADP+ <=> Acetoacetyl-[acp] + NADPH + H+ (R04533, EC 1.1.1.100). Catalysed by 3-oxoacyl-[acyl-carrier protein] reductase: fabG_1 (SBC2_12480), fabG_3 (SBC2_18320), SBC2_21960, fabG_4 (SBC2_25940), tsaC1_1 (SBC2_27710), fabG_5 (SBC2_30100), fabG_9 (SBC2_44700), fabG_12 (SBC2_47850), baiA_1 (SBC2_47870), bacC_2 (SBC2_48930), fabG_13 (SBC2_53280), fabG_15 (SBC2_57730), tsaC1_2 (SBC2_81820).
(3) (3R)-3-Hydroxybutanoyl-[acyl-carrier protein] <=> But-2-enoyl-[acyl-carrier protein]. (3R)-3-Hydroxybutanoyl-[acyl-carrier protein] <=> But-2-enoyl-[acyl-carrier protein] + H2O (R04428, EC 4.2.1.59). Catalysed by 3-hydroxyacyl-[acyl-carrier-protein] dehydratase: fabZ (SBC2_14620).
(4) But-2-enoyl-[acyl-carrier protein] <=> Butyryl-[acp]. Butyryl-[acp] + NAD+ <=> But-2-enoyl-[acyl-carrier protein] + NADH + H+ (R04429, EC 1.3.1.9). Catalysed by enoyl-[acyl-carrier protein] reductase I: fabI_1 (SBC2_13950), inhA_1 (SBC2_30110), fabI_2 (SBC2_80640); enoyl-[acyl-carrier protein] reductase / trans-2-enoyl-CoA reductase (NAD+): fabV (SBC2_44980). Alternatively: Butyryl-[acp] + NADP+ <=> But-2-enoyl-[acyl-carrier protein] + NADPH + H+ (R04430, EC 1.3.1.10). Catalysed by enoyl-[acyl-carrier protein] reductase I: fabI_1, inhA_1, fabI_2.
(5) Butyryl-[acp] + Malonyl-[acyl-carrier protein] <=> 3-Oxohexanoyl-[acp]. Butyryl-[acp] + Malonyl-[acyl-carrier protein] <=> 3-Oxohexanoyl-[acp] + CO2 + Acyl-carrier protein (R04952, EC 2.3.1.179, 2.3.1.41). Catalysed by 3-oxoacyl-[acyl-carrier-protein] synthase I: fabF_1, fabB; 3-oxoacyl-[acyl-carrier-protein] synthase II: fabF_2, fabF_3, fabF_4.
(6) 3-Oxohexanoyl-[acp] <=> (3R)-3-Hydroxyhexanoyl-[acyl-carrier protein]. (3R)-3-Hydroxyhexanoyl-[acyl-carrier protein] + NADP+ <=> 3-Oxohexanoyl-[acp] + NADPH + H+ (R04953, EC 1.1.1.100). Catalysed by 3-oxoacyl-[acyl-carrier protein] reductase: fabG_1, fabG_3, SBC2_21960, fabG_4, tsaC1_1, fabG_5, fabG_9, fabG_12, baiA_1, bacC_2, fabG_13, fabG_15, tsaC1_2.
(7) (3R)-3-Hydroxyhexanoyl-[acyl-carrier protein] <=> trans-Hex-2-enoyl-[acp]. (3R)-3-Hydroxyhexanoyl-[acyl-carrier protein] <=> trans-Hex-2-enoyl-[acp] + H2O (R04954, EC 4.2.1.59). Catalysed by 3-hydroxyacyl-[acyl-carrier-protein] dehydratase: fabZ.
(8) trans-Hex-2-enoyl-[acp] <=> Hexanoyl-[acp]. Hexanoyl-[acp] + NAD+ <=> trans-Hex-2-enoyl-[acp] + NADH + H+ (R04955, EC 1.3.1.9). Catalysed by enoyl-[acyl-carrier protein] reductase I: fabI_1, inhA_1, fabI_2; enoyl-[acyl-carrier protein] reductase / trans-2-enoyl-CoA reductase (NAD+): fabV. Alternatively: Hexanoyl-[acp] + NADP+ <=> trans-Hex-2-enoyl-[acp] + NADPH + H+ (R04956, EC 1.3.1.10). Catalysed by enoyl-[acyl-carrier protein] reductase I: fabI_1, inhA_1, fabI_2.
(9) Hexanoyl-[acp] + Malonyl-[acyl-carrier protein] <=> 3-Oxooctanoyl-[acp]. Hexanoyl-[acp] + Malonyl-[acyl-carrier protein] <=> 3-Oxooctanoyl-[acp] + CO2 + Acyl-carrier protein (R04957, EC 2.3.1.179, 2.3.1.41). Catalysed by 3-oxoacyl-[acyl-carrier-protein] synthase I: fabF_1, fabB; 3-oxoacyl-[acyl-carrier-protein] synthase II: fabF_2, fabF_3, fabF_4.
(10) 3-Oxooctanoyl-[acp] <=> (3R)-3-Hydroxyoctanoyl-[acyl-carrier protein]. (3R)-3-Hydroxyoctanoyl-[acyl-carrier protein] + NADP+ <=> 3-Oxooctanoyl-[acp] + NADPH + H+ (R04536, EC 1.1.1.100). Catalysed by 3-oxoacyl-[acyl-carrier protein] reductase: fabG_1, fabG_3, SBC2_21960, fabG_4, tsaC1_1, fabG_5, fabG_9, fabG_12, baiA_1, bacC_2, fabG_13, fabG_15, tsaC1_2.
(11) (3R)-3-Hydroxyoctanoyl-[acyl-carrier protein] <=> trans-Oct-2-enoyl-[acp]. (3R)-3-Hydroxyoctanoyl-[acyl-carrier protein] <=> trans-Oct-2-enoyl-[acp] + H2O (R04537, EC 4.2.1.59). Catalysed by 3-hydroxyacyl-[acyl-carrier-protein] dehydratase: fabZ.
(12) trans-Oct-2-enoyl-[acp] <=> Octanoyl-[acp]. Octanoyl-[acp] + NAD+ <=> trans-Oct-2-enoyl-[acp] + NADH + H+ (R04958, EC 1.3.1.9). Catalysed by enoyl-[acyl-carrier protein] reductase I: fabI_1, inhA_1, fabI_2; enoyl-[acyl-carrier protein] reductase / trans-2-enoyl-CoA reductase (NAD+): fabV. Alternatively: Octanoyl-[acp] + NADP+ <=> trans-Oct-2-enoyl-[acp] + NADPH + H+ (R04959, EC 1.3.1.10). Catalysed by enoyl-[acyl-carrier protein] reductase I: fabI_1, inhA_1, fabI_2.
(13) Octanoyl-[acp] + Malonyl-[acyl-carrier protein] <=> 3-Oxodecanoyl-[acp]. Octanoyl-[acp] + Malonyl-[acyl-carrier protein] <=> 3-Oxodecanoyl-[acp] + CO2 + Acyl-carrier protein (R04960, EC 2.3.1.179, 2.3.1.41). Catalysed by 3-oxoacyl-[acyl-carrier-protein] synthase I: fabF_1, fabB; 3-oxoacyl-[acyl-carrier-protein] synthase II: fabF_2, fabF_3, fabF_4.
(14) 3-Oxodecanoyl-[acp] <=> (3R)-3-Hydroxydecanoyl-[acyl-carrier protein]. (3R)-3-Hydroxydecanoyl-[acyl-carrier protein] + NADP+ <=> 3-Oxodecanoyl-[acp] + NADPH (R04534, EC 1.1.1.100). Catalysed by 3-oxoacyl-[acyl-carrier protein] reductase: fabG_1, fabG_3, SBC2_21960, fabG_4, tsaC1_1, fabG_5, fabG_9, fabG_12, baiA_1, bacC_2, fabG_13, fabG_15, tsaC1_2.
(15) (3R)-3-Hydroxydecanoyl-[acyl-carrier protein] <=> trans-Dec-2-enoyl-[acp]. (3R)-3-Hydroxydecanoyl-[acyl-carrier protein] <=> trans-Dec-2-enoyl-[acp] + H2O (R04535, EC 4.2.1.59). Catalysed by 3-hydroxyacyl-[acyl-carrier-protein] dehydratase: fabZ.
(16) trans-Dec-2-enoyl-[acp] <=> Decanoyl-[acp]. Decanoyl-[acp] + NAD+ <=> trans-Dec-2-enoyl-[acp] + NADH + H+ (R04961, EC 1.3.1.9). Catalysed by enoyl-[acyl-carrier protein] reductase I: fabI_1, inhA_1, fabI_2; enoyl-[acyl-carrier protein] reductase / trans-2-enoyl-CoA reductase (NAD+): fabV. Alternatively: Decanoyl-[acp] + NADP+ <=> trans-Dec-2-enoyl-[acp] + NADPH + H+ (R04962, EC 1.3.1.10). Catalysed by enoyl-[acyl-carrier protein] reductase I: fabI_1, inhA_1, fabI_2.
(17) Decanoyl-[acp] + Malonyl-[acyl-carrier protein] <=> 3-Oxododecanoyl-[acp]. Decanoyl-[acp] + Malonyl-[acyl-carrier protein] <=> 3-Oxododecanoyl-[acp] + CO2 + Acyl-carrier protein (R04963, EC 2.3.1.179, 2.3.1.41). Catalysed by 3-oxoacyl-[acyl-carrier-protein] synthase I: fabF_1, fabB; 3-oxoacyl-[acyl-carrier-protein] synthase II: fabF_2, fabF_3, fabF_4.
(18) 3-Oxododecanoyl-[acp] <=> (3R)-3-Hydroxydodecanoyl-[acyl-carrier protein]. (3R)-3-Hydroxydodecanoyl-[acyl-carrier protein] + NADP+ <=> 3-Oxododecanoyl-[acp] + NADPH + H+ (R04964, EC 1.1.1.100). Catalysed by 3-oxoacyl-[acyl-carrier protein] reductase: fabG_1, fabG_3, SBC2_21960, fabG_4, tsaC1_1, fabG_5, fabG_9, fabG_12, baiA_1, bacC_2, fabG_13, fabG_15, tsaC1_2.
(19) (3R)-3-Hydroxydodecanoyl-[acyl-carrier protein] <=> trans-Dodec-2-enoyl-[acp]. (3R)-3-Hydroxydodecanoyl-[acyl-carrier protein] <=> trans-Dodec-2-enoyl-[acp] + H2O (R04965, EC 4.2.1.59). Catalysed by 3-hydroxyacyl-[acyl-carrier-protein] dehydratase: fabZ.
(20) trans-Dodec-2-enoyl-[acp] <=> Dodecanoyl-[acyl-carrier protein]. Dodecanoyl-[acyl-carrier protein] + NAD+ <=> trans-Dodec-2-enoyl-[acp] + NADH + H+ (R04724, EC 1.3.1.9). Catalysed by enoyl-[acyl-carrier protein] reductase I: fabI_1, inhA_1, fabI_2; enoyl-[acyl-carrier protein] reductase / trans-2-enoyl-CoA reductase (NAD+): fabV. Alternatively: Dodecanoyl-[acyl-carrier protein] + NADP+ <=> trans-Dodec-2-enoyl-[acp] + NADPH + H+ (R04725, EC 1.3.1.10). Catalysed by enoyl-[acyl-carrier protein] reductase I: fabI_1, inhA_1, fabI_2.
(21) Dodecanoyl-[acyl-carrier protein] + Malonyl-[acyl-carrier protein] <=> 3-Oxotetradecanoyl-[acp]. Dodecanoyl-[acyl-carrier protein] + Malonyl-[acyl-carrier protein] <=> 3-Oxotetradecanoyl-[acp] + CO2 + Acyl-carrier protein (R04726, EC 2.3.1.179, 2.3.1.41). Catalysed by 3-oxoacyl-[acyl-carrier-protein] synthase I: fabF_1, fabB; 3-oxoacyl-[acyl-carrier-protein] synthase II: fabF_2, fabF_3, fabF_4.
(22) 3-Oxotetradecanoyl-[acp] <=> (3R)-3-Hydroxytetradecanoyl-[acyl-carrier protein]. (3R)-3-Hydroxytetradecanoyl-[acyl-carrier protein] + NADP+ <=> 3-Oxotetradecanoyl-[acp] + NADPH + H+ (R04566, EC 1.1.1.100). Catalysed by 3-oxoacyl-[acyl-carrier protein] reductase: fabG_1, fabG_3, SBC2_21960, fabG_4, tsaC1_1, fabG_5, fabG_9, fabG_12, baiA_1, bacC_2, fabG_13, fabG_15, tsaC1_2.
(23) (3R)-3-Hydroxytetradecanoyl-[acyl-carrier protein] <=> trans-Tetradec-2-enoyl-[acp]. (3R)-3-Hydroxytetradecanoyl-[acyl-carrier protein] <=> trans-Tetradec-2-enoyl-[acp] + H2O (R04568, EC 4.2.1.59). Catalysed by 3-hydroxyacyl-[acyl-carrier-protein] dehydratase: fabZ.
(24) trans-Tetradec-2-enoyl-[acp] <=> Tetradecanoyl-[acp]. Tetradecanoyl-[acp] + NAD+ <=> trans-Tetradec-2-enoyl-[acp] + NADH + H+ (R04966, EC 1.3.1.9). Catalysed by enoyl-[acyl-carrier protein] reductase I: fabI_1, inhA_1, fabI_2; enoyl-[acyl-carrier protein] reductase / trans-2-enoyl-CoA reductase (NAD+): fabV. Alternatively: Tetradecanoyl-[acp] + NADP+ <=> trans-Tetradec-2-enoyl-[acp] + NADPH + H+ (R04967, EC 1.3.1.10). Catalysed by enoyl-[acyl-carrier protein] reductase I: fabI_1, inhA_1, fabI_2.
(25) Tetradecanoyl-[acp] + Malonyl-[acyl-carrier protein] <=> 3-Oxohexadecanoyl-[acp]. Tetradecanoyl-[acp] + Malonyl-[acyl-carrier protein] <=> 3-Oxohexadecanoyl-[acp] + CO2 + Acyl-carrier protein (R04968, EC 2.3.1.179, 2.3.1.41). Catalysed by 3-oxoacyl-[acyl-carrier-protein] synthase I: fabF_1, fabB; 3-oxoacyl-[acyl-carrier-protein] synthase II: fabF_2, fabF_3, fabF_4.
(26) 3-Oxohexadecanoyl-[acp] <=> (3R)-3-Hydroxypalmitoyl-[acyl-carrier protein]. (3R)-3-Hydroxypalmitoyl-[acyl-carrier protein] + NADP+ <=> 3-Oxohexadecanoyl-[acp] + NADPH + H+ (R04543, EC 1.1.1.100). Catalysed by 3-oxoacyl-[acyl-carrier protein] reductase: fabG_1, fabG_3, SBC2_21960, fabG_4, tsaC1_1, fabG_5, fabG_9, fabG_12, baiA_1, bacC_2, fabG_13, fabG_15, tsaC1_2.
(27) (3R)-3-Hydroxypalmitoyl-[acyl-carrier protein] <=> trans-Hexadec-2-enoyl-[acp]. (3R)-3-Hydroxypalmitoyl-[acyl-carrier protein] <=> trans-Hexadec-2-enoyl-[acp] + H2O (R04544, EC 4.2.1.59). Catalysed by 3-hydroxyacyl-[acyl-carrier-protein] dehydratase: fabZ.
(28) trans-Hexadec-2-enoyl-[acp] <=> Hexadecanoyl-[acp]. Hexadecanoyl-[acp] + NAD+ <=> trans-Hexadec-2-enoyl-[acp] + NADH + H+ (R04969, EC 1.3.1.9). Catalysed by enoyl-[acyl-carrier protein] reductase I: fabI_1, inhA_1, fabI_2; enoyl-[acyl-carrier protein] reductase / trans-2-enoyl-CoA reductase (NAD+): fabV. Alternatively: Hexadecanoyl-[acp] + NADP+ <=> trans-Hexadec-2-enoyl-[acp] + NADPH + H+ (R04970, EC 1.3.1.10). Catalysed by enoyl-[acyl-carrier protein] reductase I: fabI_1, inhA_1, fabI_2.

[beta-Oxidation (module M00087, complete in this genome)]
(1) Palmitoyl-CoA <=> trans-Hexadec-2-enoyl-CoA. Palmitoyl-CoA + FAD <=> trans-Hexadec-2-enoyl-CoA + FADH2 (R01279, EC 1.3.8.7, 1.3.99.-). Catalysed by acyl-CoA dehydrogenase: bbsG_1 (SBC2_09060), SBC2_21490, bbsG_2 (SBC2_24170), SBC2_27640, carC (SBC2_47170), caiA (SBC2_68160); acyl-CoA dehydrogenase: fadE (SBC2_21950).
(2) trans-Hexadec-2-enoyl-CoA <=> (S)-3-Hydroxyhexadecanoyl-CoA. (S)-3-Hydroxyhexadecanoyl-CoA <=> trans-Hexadec-2-enoyl-CoA + H2O (R04738, EC 4.2.1.17). Catalysed by enoyl-CoA hydratase: echA8_1 (SBC2_31310).
(3) (S)-3-Hydroxyhexadecanoyl-CoA <=> 3-Oxopalmitoyl-CoA. (S)-3-Hydroxyhexadecanoyl-CoA + NAD+ <=> 3-Oxopalmitoyl-CoA + NADH + H+ (R04737, EC 1.1.1.35). Catalysed by 3-hydroxyacyl-CoA dehydrogenase: fadN (SBC2_03870), fadB (SBC2_18550).
(4) 3-Oxopalmitoyl-CoA <=> Tetradecanoyl-CoA + Acetyl-CoA. Tetradecanoyl-CoA + Acetyl-CoA <=> CoA + 3-Oxopalmitoyl-CoA (R03991, EC 2.3.1.16). Catalysed by acetyl-CoA acyltransferase: fadA_2 (SBC2_18570), pcaF_2 (SBC2_48890), fadA_3 (SBC2_48950), fadA_1 (SBC2_03880).
(5) Tetradecanoyl-CoA <=> trans-Tetradec-2-enoyl-CoA. Tetradecanoyl-CoA + FAD <=> trans-Tetradec-2-enoyl-CoA + FADH2 (R03990, EC 1.3.8.7, 1.3.99.-). Catalysed by acyl-CoA dehydrogenase: bbsG_1, SBC2_21490, bbsG_2, SBC2_27640, carC, caiA; acyl-CoA dehydrogenase: fadE.
(6) trans-Tetradec-2-enoyl-CoA <=> (S)-3-Hydroxytetradecanoyl-CoA. (S)-3-Hydroxytetradecanoyl-CoA <=> trans-Tetradec-2-enoyl-CoA + H2O (R04740, EC 4.2.1.17). Catalysed by enoyl-CoA hydratase: echA8_1.
(7) (S)-3-Hydroxytetradecanoyl-CoA <=> 3-Oxotetradecanoyl-CoA. (S)-3-Hydroxytetradecanoyl-CoA + NAD+ <=> 3-Oxotetradecanoyl-CoA + NADH (R04739, EC 1.1.1.35). Catalysed by 3-hydroxyacyl-CoA dehydrogenase: fadN, fadB.
(8) 3-Oxotetradecanoyl-CoA <=> Lauroyl-CoA + Acetyl-CoA. Lauroyl-CoA + Acetyl-CoA <=> CoA + 3-Oxotetradecanoyl-CoA (R03858, EC 2.3.1.16). Catalysed by acetyl-CoA acyltransferase: fadA_2, pcaF_2, fadA_3, fadA_1.
(9) Lauroyl-CoA <=> 2-trans-Dodecenoyl-CoA. Lauroyl-CoA + FAD <=> 2-trans-Dodecenoyl-CoA + FADH2 (R03857, EC 1.3.8.7, 1.3.99.-). Catalysed by acyl-CoA dehydrogenase: bbsG_1, SBC2_21490, bbsG_2, SBC2_27640, carC, caiA; acyl-CoA dehydrogenase: fadE.
(10) 2-trans-Dodecenoyl-CoA <=> (S)-3-Hydroxydodecanoyl-CoA. (S)-3-Hydroxydodecanoyl-CoA <=> 2-trans-Dodecenoyl-CoA + H2O (R04170, EC 4.2.1.17). Catalysed by enoyl-CoA hydratase: echA8_1.
(11) (S)-3-Hydroxydodecanoyl-CoA <=> 3-Oxododecanoyl-CoA. (S)-3-Hydroxydodecanoyl-CoA + NAD+ <=> 3-Oxododecanoyl-CoA + NADH + H+ (R04741, EC 1.1.1.35). Catalysed by 3-hydroxyacyl-CoA dehydrogenase: fadN, fadB.
(12) 3-Oxododecanoyl-CoA <=> Decanoyl-CoA + Acetyl-CoA. Decanoyl-CoA + Acetyl-CoA <=> CoA + 3-Oxododecanoyl-CoA (R04742, EC 2.3.1.16). Catalysed by acetyl-CoA acyltransferase: fadA_2, pcaF_2, fadA_3, fadA_1.
(13) Decanoyl-CoA <=> trans-Dec-2-enoyl-CoA. Decanoyl-CoA + FAD <=> trans-Dec-2-enoyl-CoA + FADH2 (R04754, EC 1.3.8.7, 1.3.99.-). Catalysed by acyl-CoA dehydrogenase: bbsG_1, SBC2_21490, bbsG_2, SBC2_27640, carC, caiA; acyl-CoA dehydrogenase: fadE.
(14) trans-Dec-2-enoyl-CoA <=> (S)-Hydroxydecanoyl-CoA. (S)-Hydroxydecanoyl-CoA <=> trans-Dec-2-enoyl-CoA + H2O (R04744, EC 4.2.1.17). Catalysed by enoyl-CoA hydratase: echA8_1.
(15) (S)-Hydroxydecanoyl-CoA <=> 3-Oxodecanoyl-CoA. (S)-Hydroxydecanoyl-CoA + NAD+ <=> 3-Oxodecanoyl-CoA + NADH + H+ (R04743, EC 1.1.1.35). Catalysed by 3-hydroxyacyl-CoA dehydrogenase: fadN, fadB.
(16) 3-Oxodecanoyl-CoA <=> Octanoyl-CoA + Acetyl-CoA. Octanoyl-CoA + Acetyl-CoA <=> CoA + 3-Oxodecanoyl-CoA (R03778, EC 2.3.1.16). Catalysed by acetyl-CoA acyltransferase: fadA_2, pcaF_2, fadA_3, fadA_1.
(17) Octanoyl-CoA <=> trans-Oct-2-enoyl-CoA. Octanoyl-CoA + FAD <=> trans-Oct-2-enoyl-CoA + FADH2 (R03777, EC 1.3.8.7, 1.3.99.-). Catalysed by acyl-CoA dehydrogenase: bbsG_1, SBC2_21490, bbsG_2, SBC2_27640, carC, caiA; acyl-CoA dehydrogenase: fadE.
(18) trans-Oct-2-enoyl-CoA <=> (S)-3-Hydroxyoctanoyl-CoA. (S)-3-Hydroxyoctanoyl-CoA <=> trans-Oct-2-enoyl-CoA + H2O (R04746, EC 4.2.1.17). Catalysed by enoyl-CoA hydratase: echA8_1.
(19) (S)-3-Hydroxyoctanoyl-CoA <=> 3-Oxooctanoyl-CoA. (S)-3-Hydroxyoctanoyl-CoA + NAD+ <=> 3-Oxooctanoyl-CoA + NADH + H+ (R04745, EC 1.1.1.35). Catalysed by 3-hydroxyacyl-CoA dehydrogenase: fadN, fadB.
(20) 3-Oxooctanoyl-CoA <=> Hexanoyl-CoA + Acetyl-CoA. Hexanoyl-CoA + Acetyl-CoA <=> CoA + 3-Oxooctanoyl-CoA (R04747, EC 2.3.1.16). Catalysed by acetyl-CoA acyltransferase: fadA_2, pcaF_2, fadA_3, fadA_1.
(21) Hexanoyl-CoA <=> trans-Hex-2-enoyl-CoA. Hexanoyl-CoA + FAD <=> trans-Hex-2-enoyl-CoA + FADH2 (R04751, EC 1.3.8.7, 1.3.99.-). Catalysed by acyl-CoA dehydrogenase: bbsG_1, SBC2_21490, bbsG_2, SBC2_27640, carC, caiA; acyl-CoA dehydrogenase: fadE.
(22) trans-Hex-2-enoyl-CoA <=> (S)-Hydroxyhexanoyl-CoA. (S)-Hydroxyhexanoyl-CoA <=> trans-Hex-2-enoyl-CoA + H2O (R04749, EC 4.2.1.17). Catalysed by enoyl-CoA hydratase: echA8_1.
(23) (S)-Hydroxyhexanoyl-CoA <=> 3-Oxohexanoyl-CoA. (S)-Hydroxyhexanoyl-CoA + NAD+ <=> 3-Oxohexanoyl-CoA + NADH + H+ (R04748, EC 1.1.1.35). Catalysed by 3-hydroxyacyl-CoA dehydrogenase: fadN, fadB.
(24) 3-Oxohexanoyl-CoA <=> Butanoyl-CoA + Acetyl-CoA. Acetyl-CoA + Butanoyl-CoA <=> CoA + 3-Oxohexanoyl-CoA (R01177, EC 2.3.1.16, 2.3.1.9). Catalysed by acetyl-CoA C-acetyltransferase: thlA_1 (SBC2_01850), bktB_1 (SBC2_09090), fadA_2, bktB_2 (SBC2_20660), phaA (SBC2_20710), fadI (SBC2_21980), pcaF_2, fadA_3, bktB_3 (SBC2_52180), thlA_2 (SBC2_68930); acetyl-CoA acyltransferase: fadA_2, pcaF_2, fadA_3, fadA_1.
(25) Butanoyl-CoA <=> Crotonoyl-CoA. Butanoyl-CoA + FAD <=> FADH2 + Crotonoyl-CoA (R01175, EC 1.3.8.7, 1.3.99.-). Catalysed by acyl-CoA dehydrogenase: bbsG_1, SBC2_21490, bbsG_2, SBC2_27640, carC, caiA; acyl-CoA dehydrogenase: fadE.
(26) Crotonoyl-CoA <=> (S)-3-Hydroxybutanoyl-CoA. (S)-3-Hydroxybutanoyl-CoA <=> Crotonoyl-CoA + H2O (R03026, EC 4.2.1.150, 4.2.1.17). Catalysed by enoyl-CoA hydratase: echA8_1; short-chain-enoyl-CoA hydratase: SBC2_42190.
(27) (S)-3-Hydroxybutanoyl-CoA <=> Acetoacetyl-CoA. (S)-3-Hydroxybutanoyl-CoA + NAD+ <=> Acetoacetyl-CoA + NADH + H+ (R01975, EC 1.1.1.35). Catalysed by 3-hydroxyacyl-CoA dehydrogenase: fadN, fadB.
(28) Acetoacetyl-CoA <=> Acetyl-CoA. 2 Acetyl-CoA <=> CoA + Acetoacetyl-CoA (R00238, EC 2.3.1.16, 2.3.1.9). Catalysed by acetyl-CoA C-acetyltransferase: thlA_1, bktB_1, fadA_2, bktB_2, phaA, fadI, pcaF_2, fadA_3, bktB_3, thlA_2; acetyl-CoA acyltransferase: fadA_2, pcaF_2, fadA_3, fadA_1.

[Citrate cycle (TCA cycle, Krebs cycle) (module M00009, complete in this genome)]
(1) Acetyl-CoA + Oxaloacetate <=> Citrate. Citrate + CoA <=> Acetyl-CoA + H2O + Oxaloacetate (R00351, EC 2.3.3.1, 2.3.3.5). Catalysed by citrate synthase: SBC2_42110, gltA (SBC2_55750), citA_2 (SBC2_61520), SBC2_79020; 2-methylcitrate synthase: prpC_1 (SBC2_37200), prpC_3 (SBC2_55660).
(2) Citrate <=> Isocitrate. Citrate <=> cis-Aconitate + H2O (R01325, EC 4.2.1.3). Catalysed by aconitate hydratase: acnA_1 (SBC2_36960), acnA_2 (SBC2_55630), citB (SBC2_69270). Then: Isocitrate <=> cis-Aconitate + H2O (R01900, EC 4.2.1.3). Catalysed by aconitate hydratase: acnA_1, acnA_2, citB. Alternatively: Citrate <=> Isocitrate (R01324, EC 4.2.1.3). Catalysed by aconitate hydratase: acnA_1, acnA_2, citB.
(3) Isocitrate <=> 2-Oxoglutarate. Isocitrate + NADP+ <=> Oxalosuccinate + NADPH + H+ (R01899, EC 1.1.1.42). Catalysed by isocitrate dehydrogenase: icd_1 (SBC2_07250), icd_2 (SBC2_46210). Then: Oxalosuccinate <=> 2-Oxoglutarate + CO2 (R00268, EC 1.1.1.42). Catalysed by isocitrate dehydrogenase: icd_1, icd_2. Alternatively: Isocitrate + NADP+ <=> 2-Oxoglutarate + CO2 + NADPH + H+ (R00267, EC 1.1.1.42). Catalysed by isocitrate dehydrogenase: icd_1, icd_2.
(4) 2-Oxoglutarate + Enzyme N6-(lipoyl)lysine => [Dihydrolipoyllysine-residue succinyltransferase] S-succinyldihydrolipoyllysine. 2-Oxoglutarate + Thiamin diphosphate <=> 3-Carboxy-1-hydroxypropyl-ThPP + CO2 (R00621, EC 1.2.4.2). Catalysed by 2-oxoglutarate dehydrogenase E1 component: sucA (SBC2_22220). Then: 3-Carboxy-1-hydroxypropyl-ThPP + Enzyme N6-(lipoyl)lysine <=> [Dihydrolipoyllysine-residue succinyltransferase] S-succinyldihydrolipoyllysine + Thiamin diphosphate (R03316, EC 1.2.4.2). Catalysed by 2-oxoglutarate dehydrogenase E1 component: sucA. Alternatively: 2-Oxoglutarate + Enzyme N6-(lipoyl)lysine <=> [Dihydrolipoyllysine-residue succinyltransferase] S-succinyldihydrolipoyllysine + CO2 (R01700, EC 1.2.4.2). Catalysed by 2-oxoglutarate dehydrogenase E1 component: sucA.
(5) [Dihydrolipoyllysine-residue succinyltransferase] S-succinyldihydrolipoyllysine => Succinyl-CoA + Enzyme N6-(dihydrolipoyl)lysine. Succinyl-CoA + Enzyme N6-(dihydrolipoyl)lysine <=> CoA + [Dihydrolipoyllysine-residue succinyltransferase] S-succinyldihydrolipoyllysine (R02570, EC 2.3.1.61). Catalysed by 2-oxoglutarate dehydrogenase E2 component (dihydrolipoamide succinyltransferase): sucB (SBC2_22210).
(6) Enzyme N6-(dihydrolipoyl)lysine <=> Enzyme N6-(lipoyl)lysine. Enzyme N6-(dihydrolipoyl)lysine + NAD+ <=> Enzyme N6-(lipoyl)lysine + NADH + H+ (R07618, EC 1.8.1.4). Catalysed by dihydrolipoyl dehydrogenase: sthA (SBC2_13150), lpdG (SBC2_22200), lpd (SBC2_65220).
(7) Succinyl-CoA <=> Succinate. ATP + Succinate + CoA <=> ADP + Orthophosphate + Succinyl-CoA (R00405, EC 6.2.1.5). Catalysed by succinyl-CoA synthetase alpha subunit: sucD_1 (SBC2_06330); succinyl-CoA synthetase beta subunit: sucC (SBC2_06320). Alternatively: Succinyl-CoA + Acetate <=> Acetyl-CoA + Succinate (R10343, EC 2.8.3.18). Catalysed by succinyl-CoA:acetate CoA-transferase: cat1 (SBC2_36810).
(8) Succinate <=> Fumarate. Quinone + Succinate <=> Hydroquinone + Fumarate (R02164, EC 1.3.5.1). Catalysed by succinate dehydrogenase flavoprotein subunit: sdhA_2 (SBC2_55720), sdhA_3 (SBC2_62810), sdhA_4 (SBC2_75240), SBC2_75270; succinate dehydrogenase iron-sulfur subunit: sdhB_1 (SBC2_55730), sdhB_2 (SBC2_72520), sdhB_3 (SBC2_75250); succinate dehydrogenase cytochrome b subunit: sdhC_1 (SBC2_55700), sdhC_2 (SBC2_75220); succinate dehydrogenase membrane anchor subunit: sdhD_1 (SBC2_55710), sdhD_2 (SBC2_62800), sdhD_3 (SBC2_75230); succinate dehydrogenase flavoprotein subunit: frdA (SBC2_17480); succinate dehydrogenase iron-sulfur subunit: frdB (SBC2_17430); succinate dehydrogenase subunit C: SBC2_17440; succinate dehydrogenase subunit D: SBC2_17450.
(9) Fumarate <=> (S)-Malate. (S)-Malate <=> Fumarate + H2O (R01082, EC 4.2.1.2). Catalysed by fumarate hydratase, class I: fumB (SBC2_23640); fumarate hydratase subunit alpha: ttdA (SBC2_17460); fumarate hydratase, class II: fumC (SBC2_26380).
(10) (S)-Malate <=> Oxaloacetate. (S)-Malate + NAD+ <=> Oxaloacetate + NADH + H+ (R00342, EC 1.1.1.37). Catalysed by malate dehydrogenase: mdh (SBC2_55680).

[Tetrahydrofolate biosynthesis, GTP => THF (module M00126, complete in this genome)]
(1) GTP <=> Formamidopyrimidine nucleoside triphosphate. GTP + H2O <=> Formamidopyrimidine nucleoside triphosphate (R00428, EC 3.5.4.16). Catalysed by GTP cyclohydrolase IA: folE_1 (SBC2_68650), folE_2 (SBC2_75300); GTP cyclohydrolase IB: folE2 (SBC2_56910).
(2) Formamidopyrimidine nucleoside triphosphate <=> 2,5-Diaminopyrimidine nucleoside triphosphate. Formamidopyrimidine nucleoside triphosphate + H2O <=> 2,5-Diaminopyrimidine nucleoside triphosphate + Formate (R05046, EC 3.5.4.16). Catalysed by GTP cyclohydrolase IA: folE_1, folE_2; GTP cyclohydrolase IB: folE2.
(3) 2,5-Diaminopyrimidine nucleoside triphosphate <=> 2,5-Diamino-6-(5'-triphosphoryl-3',4'-trihydroxy-2'-oxopentyl)-amino-4-oxopyrimidine (R05048, EC 3.5.4.16). Catalysed by GTP cyclohydrolase IA: folE_1, folE_2; GTP cyclohydrolase IB: folE2.
(4) 2,5-Diamino-6-(5'-triphosphoryl-3',4'-trihydroxy-2'-oxopentyl)-amino-4-oxopyrimidine <=> 7,8-Dihydroneopterin 3'-triphosphate. 7,8-Dihydroneopterin 3'-triphosphate + H2O <=> 2,5-Diamino-6-(5'-triphosphoryl-3',4'-trihydroxy-2'-oxopentyl)-amino-4-oxopyrimidine (R04639, EC 3.5.4.16). Catalysed by GTP cyclohydrolase IA: folE_1, folE_2; GTP cyclohydrolase IB: folE2.
(5) 7,8-Dihydroneopterin 3'-triphosphate <=> Dihydroneopterin phosphate. 7,8-Dihydroneopterin 3'-triphosphate + H2O <=> Dihydroneopterin phosphate + Diphosphate (R04638, EC 3.6.1.67). Catalysed by dihydroneopterin triphosphate diphosphatase: nudB (SBC2_03830).
(6) Dihydroneopterin phosphate <=> 7,8-Dihydroneopterin. Reaction R04621. No gene is listed for this step.
(7) 7,8-Dihydroneopterin <=> 6-(Hydroxymethyl)-7,8-dihydropterin. 7,8-Dihydroneopterin <=> Glycolaldehyde + 6-(Hydroxymethyl)-7,8-dihydropterin (R03504, EC 4.1.2.25). Catalysed by 7,8-dihydroneopterin aldolase/epimerase/oxygenase: SBC2_34230, SBC2_55150.
(8) 6-(Hydroxymethyl)-7,8-dihydropterin <=> 6-Hydroxymethyl-7,8-dihydropterin diphosphate. ATP + 6-(Hydroxymethyl)-7,8-dihydropterin <=> AMP + 6-Hydroxymethyl-7,8-dihydropterin diphosphate (R03503, EC 2.7.6.3). Catalysed by 2-amino-4-hydroxy-6-hydroxymethyldihydropteridine diphosphokinase: SBC2_05000.
(9) From the product of step 7: 6-(Hydroxymethyl)-7,8-dihydropterin <=> Dihydropteroate. 6-(Hydroxymethyl)-7,8-dihydropterin + 4-Aminobenzoate <=> Dihydropteroate + H2O (R03066, EC 2.5.1.15). Catalysed by dihydropteroate synthase: folP (SBC2_25420).
(10) From the product of step 8: 6-Hydroxymethyl-7,8-dihydropterin diphosphate <=> Dihydropteroate. 6-Hydroxymethyl-7,8-dihydropterin diphosphate + 4-Aminobenzoate <=> Diphosphate + Dihydropteroate (R03067, EC 2.5.1.15). Catalysed by dihydropteroate synthase: folP.
(11) Dihydropteroate <=> Dihydrofolate. ATP + Dihydropteroate + L-Glutamate <=> ADP + Orthophosphate + Dihydrofolate (R02237, EC 6.3.2.12, 6.3.2.17). Catalysed by dihydrofolate synthase / folylpolyglutamate synthase: folC (SBC2_56360).
(12) Dihydrofolate <=> Tetrahydrofolate. Tetrahydrofolate + NAD+ <=> Dihydrofolate + NADH + H+ (R00936, EC 1.5.1.3). Catalysed by dihydrofolate reductase: dfrA (SBC2_26490). Alternatively: Tetrahydrofolate + NADP+ <=> Dihydrofolate + NADPH + H+ (R00939, EC 1.5.1.3). Catalysed by dihydrofolate reductase: dfrA.

[De novo purine biosynthesis, PRPP + glutamine => IMP (module M00048, complete in this genome)]
(1) 5-Phospho-alpha-D-ribose 1-diphosphate + L-Glutamine <=> 5-Phosphoribosylamine. 5-Phosphoribosylamine + Diphosphate + L-Glutamate <=> L-Glutamine + 5-Phospho-alpha-D-ribose 1-diphosphate + H2O (R01072, EC 2.4.2.14). Catalysed by amidophosphoribosyltransferase: purF (SBC2_56390).
(2) 5-Phosphoribosylamine <=> 5'-Phosphoribosylglycinamide. ATP + 5-Phosphoribosylamine + Glycine <=> ADP + Orthophosphate + 5'-Phosphoribosylglycinamide (R04144, EC 6.3.4.13). Catalysed by phosphoribosylamine---glycine ligase: purD (SBC2_12450).
(3) 5'-Phosphoribosylglycinamide <=> 5'-Phosphoribosyl-N-formylglycinamide. 10-Formyltetrahydrofolate + 5'-Phosphoribosylglycinamide <=> Tetrahydrofolate + 5'-Phosphoribosyl-N-formylglycinamide (R04325, EC 2.1.2.2). Catalysed by phosphoribosylglycinamide formyltransferase 1: purN (SBC2_07440). Alternatively: Formate + ATP + 5'-Phosphoribosylglycinamide <=> ADP + Orthophosphate + 5'-Phosphoribosyl-N-formylglycinamide (R06974, EC 6.3.1.21). Catalysed by phosphoribosylglycinamide formyltransferase 2: purT (SBC2_12160).
(4) 5'-Phosphoribosyl-N-formylglycinamide <=> 2-(Formamido)-N1-(5'-phosphoribosyl)acetamidine. ATP + 5'-Phosphoribosyl-N-formylglycinamide + L-Glutamine + H2O <=> ADP + Orthophosphate + 2-(Formamido)-N1-(5'-phosphoribosyl)acetamidine + L-Glutamate (R04463, EC 6.3.5.3). Catalysed by phosphoribosylformylglycinamidine synthase: purL (SBC2_18480).
(5) 2-(Formamido)-N1-(5'-phosphoribosyl)acetamidine <=> Aminoimidazole ribotide. ATP + 2-(Formamido)-N1-(5'-phosphoribosyl)acetamidine <=> ADP + Orthophosphate + Aminoimidazole ribotide (R04208, EC 6.3.3.1). Catalysed by phosphoribosylformylglycinamidine cyclo-ligase: purM (SBC2_05040).
(6) Aminoimidazole ribotide <=> 5-Carboxyamino-1-(5-phospho-D-ribosyl)imidazole. ATP + Aminoimidazole ribotide + HCO3- <=> ADP + Orthophosphate + 5-Carboxyamino-1-(5-phospho-D-ribosyl)imidazole (R07404, EC 6.3.4.18). Catalysed by 5-(carboxyamino)imidazole ribonucleotide synthase: purK (SBC2_06500).
(7) 5-Carboxyamino-1-(5-phospho-D-ribosyl)imidazole <=> 1-(5-Phospho-D-ribosyl)-5-amino-4-imidazolecarboxylate (R07405, EC 5.4.99.18). Catalysed by 5-(carboxyamino)imidazole ribonucleotide mutase: purE (SBC2_06490).
(8) 1-(5-Phospho-D-ribosyl)-5-amino-4-imidazolecarboxylate <=> 1-(5'-Phosphoribosyl)-5-amino-4-(N-succinocarboxamide)-imidazole. ATP + 1-(5-Phospho-D-ribosyl)-5-amino-4-imidazolecarboxylate + L-Aspartate <=> ADP + Orthophosphate + 1-(5'-Phosphoribosyl)-5-amino-4-(N-succinocarboxamide)-imidazole (R04591, EC 6.3.2.6). Catalysed by phosphoribosylaminoimidazole-succinocarboxamide synthase: purC (SBC2_06480).
(9) 1-(5'-Phosphoribosyl)-5-amino-4-(N-succinocarboxamide)-imidazole <=> 1-(5'-Phosphoribosyl)-5-amino-4-imidazolecarboxamide. 1-(5'-Phosphoribosyl)-5-amino-4-(N-succinocarboxamide)-imidazole <=> Fumarate + 1-(5'-Phosphoribosyl)-5-amino-4-imidazolecarboxamide (R04559, EC 4.3.2.2). Catalysed by adenylosuccinate lyase: purB (SBC2_05410).
(10) 1-(5'-Phosphoribosyl)-5-amino-4-imidazolecarboxamide <=> 1-(5'-Phosphoribosyl)-5-formamido-4-imidazolecarboxamide. 10-Formyltetrahydrofolate + 1-(5'-Phosphoribosyl)-5-amino-4-imidazolecarboxamide <=> Tetrahydrofolate + 1-(5'-Phosphoribosyl)-5-formamido-4-imidazolecarboxamide (R04560, EC 2.1.2.3). Catalysed by phosphoribosylaminoimidazolecarboxamide formyltransferase / IMP cyclohydrolase: purH (SBC2_04250).
(11) 1-(5'-Phosphoribosyl)-5-formamido-4-imidazolecarboxamide <=> IMP. IMP + H2O <=> 1-(5'-Phosphoribosyl)-5-formamido-4-imidazolecarboxamide (R01127, EC 3.5.4.10). Catalysed by phosphoribosylaminoimidazolecarboxamide formyltransferase / IMP cyclohydrolase: purH.
